Glycerophospholipid metabolism in Haloterrigena turkmenica (strain ATCC 51198 / DSM 5511 / NCIMB 13204 / VKM B-1734)
Subsystem of Path2Models BMID000000140444, a genome-scale metabolic model of Haloterrigena turkmenica (strain ATCC 51198 / DSM 5511 / NCIMB 13204 / VKM B-1734). It holds 15 reactions and 22 genes.
The model assigns no subsystems; reactions are grouped by the KEGG pathway of their KEGG reaction, so a group may be only a fragment of its pathway. Arrows are two-way because the pipeline did not curate directions.

- H(+) + CMP + 3-sn-phosphatidyl-L-serine <-> a CDP-diacylglycerol + L-serine in the intracellular. CDP-diacylglycerol:L-serine 3-phosphatidyltransferase (EC 2.7.8.8), encoded by HTUR_RS07395 [Htur_1508] or HTUR_RS16210 [Htur_3291].
- H(+) + CMP + 3-(3-sn-phosphatidyl)-sn-glycerol 1-phosphate <-> a CDP-diacylglycerol + sn-glycerol 3-phosphate(2-) in the intracellular. CDP-diacylglycerol:sn-glycerol-3-phosphate 3-phosphatidyltransferase (EC 2.7.8.5), encoded by HTUR_RS09360 [Htur_1902].
- H2O + sn-glycero-3-phosphoethanolamine zwitterion <-> H(+) + ethanolamine + sn-glycerol 3-phosphate(2-) in the intracellular. sn-Glycero-3-phosphoethanolamine glycerophosphohydrolase (EC 3.1.4.2, 3.1.4.46), encoded by HTUR_RS00465 [Htur_0092] or HTUR_RS08560 [Htur_1744] or HTUR_RS17205 [Htur_3498] or HTUR_RS24280 [Htur_5149].
- ethanolamine + 3-sn-phosphatidyl-L-serine <-> sn-glycero-3-phosphoethanolamine zwitterion + L-serine in the intracellular. L-1-phosphatidylethanolamine:L-serine phosphatidyltransferase (EC 2.7.8.29), encoded by HTUR_RS24680 [Htur_5233].
- H(+) + 3-sn-phosphatidyl-L-serine <-> CO(2) + sn-glycero-3-phosphoethanolamine zwitterion in the intracellular. Phsophatidyl-L-serine carboxy-lyase (EC 4.1.1.65), encoded by HTUR_RS24680 [Htur_5233] or MetaCyc_GH7B_5200_MONOMER.
- H(+) + sn-glycerol 3-phosphate(2-) + FAD <-> H(+) + FADH2 + glycerone phosphate in the intracellular. sn-Glycerol-3-phosphate:(acceptor) 2-oxidoreductase (EC 1.1.5.3, 1.1.99.5), encoded by HTUR_RS14615 [Htur_2960] or glpB [Htur_2961] or glpA [Htur_2962] or HTUR_RS24545 [Htur_5204].
- H(+) + NADPH + glycerone phosphate <-> sn-glycerol 1-phosphate(2-) + NADP(+) in the intracellular. sn-Glycerol-1-phosphate:NADP 2-oxidoreductase (EC 1.1.1.261), encoded by MetaCyc_GH7B_3249_MONOMER.
- diphosphate(3-) + sn-3-O-(geranylgeranyl)glycerol 1-phosphate(2-) <-> sn-glycerol 1-phosphate(2-) + Geranylgeranyl diphosphate in the intracellular. Geranylgeranyl diphosphate:sn-glyceryl phosphate geranylgeranyltransferase (EC 2.5.1.41), encoded by MetaCyc_GH7B_2735_MONOMER.
- Geranylgeranyl diphosphate + sn-3-O-(geranylgeranyl)glycerol 1-phosphate(2-) <-> diphosphate(3-) + 2,3-bis-O-(geranylgeranyl)glycerol 1-phosphate(2-) in the intracellular. Geranylgeranyl diphosphate:sn-3-O-(geranylgeranyl)glycerol 1-phosphate geranylgeranyltransferase (EC 2.5.1.42), encoded by MetaCyc_GH7B_1039_MONOMER.
- H(+) + diphosphate(3-) + CDP-2,3-bis-O-(geranylgeranyl)-sn-glycerol <-> H(+) + 2,3-bis-O-(geranylgeranyl)glycerol 1-phosphate(2-) + CTP(3-) in the intracellular. CTP:2,3-bis-O-(geranylgeranyl)-sn-glycerol-1-phosphate cytidylyltransferase (EC 2.7.7.67), no gene assigned.
- H(+) + diphosphate(3-) + CDP-glycerol(2-) <-> H(+) + CTP(3-) + sn-glycerol 3-phosphate(2-) in the intracellular. CTP:sn-glycerol-3-phosphate cytidylyltransferase (EC 2.7.7.39), encoded by HTUR_RS10410 [Htur_2116].
- H2O + L-alpha-glycerophosphocholine <-> H(+) + sn-glycerol 3-phosphate(2-) + choline in the intracellular. sn-Glycero-3-phosphocholine glycerophosphohydrolase (EC 3.1.4.2, 3.1.4.46), encoded by HTUR_RS00465 [Htur_0092] or HTUR_RS08560 [Htur_1744] or HTUR_RS17205 [Htur_3498] or HTUR_RS24280 [Htur_5149].
- H(+) + NADPH + glycerone phosphate <-> NADP(+) + sn-glycerol 3-phosphate(2-) in the intracellular. sn-Glycerol-3-phosphate:NADP+ 2-oxidoreductase (EC 1.1.1.261, 1.1.1.94), encoded by MetaCyc_GH7B_3015_MONOMER or MetaCyc_GH7B_3016_MONOMER or MetaCyc_GH7B_3017_MONOMER.
- H(+) + NADH(2-) + glycerone phosphate <-> sn-glycerol 3-phosphate(2-) + NAD(+) in the intracellular. sn-Glycerol-3-phosphate:NAD+ 2-oxidoreductase (EC 1.1.1.261, 1.1.1.8, 1.1.1.94), no gene assigned.
- H(+) + a 1,2-diacylglycerol-3-phosphate + ADP <-> ATP + 1,2-diacyl-sn-glycerol in the intracellular. ATP:1,2-diacylglycerol 3-phosphotransferase (EC 2.7.1.107), encoded by MetaCyc_GH7B_795_MONOMER or MetaCyc_GH7B_1611_MONOMER.